2702.148 (emmamglass/Gardnerella_Pangenome): Citrate cycle (TCA cycle)
Organism: Gardnerella vaginalis
3 reactions and 4 genes.
The model file names no subsystems; reactions are grouped by the subsystem or pathway that their identifiers have in BiGG, VMH, KEGG or MetaCyc, so a group may be only a fragment of its pathway.
Gene identifiers with a prefix, such as gva:HMPREF0424_0584, appear to be sequence matches in KEGG and can belong to other species.

1. Malate Dehydrogenase (Nad), EC 1.1.1.299, 1.1.1.37
   L-Malate + NAD ⇌ Oxaloacetate + NADH + H+  (cytosol)
   Genes: gva:HMPREF0424_0584

2. Fumarate Hydratase, EC 4.2.1.2
   L-Malate ⇌ Fumarate + H2O  (cytosol)
   Genes: ccv:CCV52592_0433

3. Complex_II, EC 1.3.5.1
   Q + Succinate ⇌ QH2 + Fumarate  (cytosol)
   Genes: gva:HMPREF0424_0636 or gva:HMPREF0424_0867